Folate Metabolism in an organism or community that the file does not name
Subsystem of iVS941_fixed (DanniD3/REI601M_lokaverkefni), a genome-scale metabolic model of an organism or community that the file does not name. It holds 6 reactions.
The model file names no subsystems; reactions are grouped by the subsystem or pathway that their identifiers have in BiGG, VMH, KEGG or MetaCyc, so a group may be only a fragment of its pathway.

reaction | equation | compartment | EC | gene rule | PMID
AKP1: alkaline phosphatase Dihydroneopterin | 3 H2O + 2-Amino-4-hydroxy-6-(erythro-1,2,3-trihydroxypropyl)dihydropteridine triphosphate → 2 H+ + 3 Phosphate + Dihydroneopterin | cytoplasm | 3.1.3.1 | - | -
DHNPA2: dihydroneopterin aldolase | Dihydroneopterin → 6-hydroxymethyl dihydropterin + Glycolaldehyde | cytoplasm | - | - | -
FOLR2: folate reductase | Nicotinamide adenine dinucleotide phosphate - reduced + Folate → Nicotinamide adenine dinucleotide phosphate + 7,8-Dihydrofolate | cytoplasm | 1.5.1.3 | - | -
MTHFD2i: methylenetetrahydrofolate dehydrogenase NAD | Nicotinamide adenine dinucleotide + 5,10-Methylenetetrahydrofolate → Nicotinamide adenine dinucleotide - reduced + 5,10-Methenyltetrahydrofolate | cytoplasm | 1.5.1.15 | - | -
MTHFC: methenyltetrahydrofolate cyclohydrolase | H2O + 5,10-Methenyltetrahydrofolate ⇌ H+ + 10-Formyltetrahydrofolate | cytoplasm | 1.5.1.15, 3.5.4.9 | - | -
MTHFR3: 5,10-methylenetetrahydrofolatereductase NADPH | 2 H+ + Nicotinamide adenine dinucleotide phosphate - reduced + 5,10-Methylenetetrahydrofolate → Nicotinamide adenine dinucleotide phosphate + 5-Methyltetrahydrofolate | cytoplasm | 1.5.1.20 | - | -